stearate biosynthesis II (bacteria and plants) in an organism or community that the file does not name
Subsystem of output_orthofinder_from_CFT073 (PaulineGHG/aucomana), a genome-scale metabolic model of an organism or community that the file does not name. It holds 4 reactions and 6 genes.

reaction | equation | compartment | EC | gene rule | PMID
RXN-16380: Long-chain-fatty-acid--CoA ligase | stearate + CoA + ATP → stearoyl-CoA + AMP + diphosphate | cytosol | - | UTI89_C1999 | -
RXN-9632: 3-oxo-stearoyl-[acyl-carrier protein] synthase | a palmitoyl-[acp] + a malonyl-[acp] + H+ → a 3-oxooctadecanoyl-[acp] + CO2 + a soluble [acyl-carrier protein] | cytosol | - | (UTI89_C1216) or (UTI89_C1221) or (UTI89_C2608) | -
RXN-9634: 3-hydroxydecanoyl-[acyl-carrier-protein] dehydratase | a (3R)-3-hydroxyoctadecanoyl-[acp] → a (2E)-octadec-2-enoyl-[acp] + H2O | cytosol | - | UTI89_C1019 | -
RXN-9635: trans-octadec-2-enoyl-[acyl-carrier-protein] reductase | a (2E)-octadec-2-enoyl-[acp] + NADH + H+ → a stearoyl-[acp] + NAD+ | cytosol | - | UTI89_C1561 | -